SRR9275397.asm1 (Gibbons-Lab/2021_microbiome_course_data): Lipid Metabolism
Organism: an organism or community that the file does not name
4 reactions and 3 genes.
The model file names no subsystems; reactions are grouped by the subsystem or pathway that their identifiers have in BiGG, VMH, KEGG or MetaCyc, so a group may be only a fragment of its pathway.

1. Transport by Glut-5 Transporter into Extracellular Space (GLCRt1)
   D-Glucarate [extracellular space] <=> D-Glucarate [cytosol]

2. Glycerate kinase (GLYCK_1)
   ATP + (R)-Glycerate => 3-Phospho-D-glycerate + ADP + H+  (cytosol)
   Genes: k141_72_18

3. Glycerol kinase (reversible) (GLYK1)
   ATP + Glycerol => ADP + Glycerol 3-phosphate + H+  (cytosol)
   Genes: k141_87_75

4. NAD diphosphatase, peroxisomal (NADDPp_1)
   H2O + NAD+ <=> AMP + NMN + 2 H+  (cytosol)
   Genes: k141_26_76

Genes: k141_72_18, k141_87_75, k141_26_76